A KEGG organism pathway
Organism: Mycobacterium senriense (Prokaryotes > Bacteria > Actinomycetota > Mycobacterium)
The steps and any description are KEGG's general ones. This genome's genes are matched to them by orthology.
Only part of this genome's gene assignments is listed here. (part 2 of 7)

[Reaction sequence 7]
1. alpha-D-Glucose <=> alpha-D-Glucose 6-phosphate. ATP + alpha-D-Glucose <=> ADP + alpha-D-Glucose 6-phosphate (R01786, EC 2.7.1.2). Catalysed by glucokinase: MTY59_07400. Alternatively: Polyphosphate + alpha-D-Glucose <=> Polyphosphate + alpha-D-Glucose 6-phosphate (R02189, EC 2.7.1.63). Catalysed by polyphosphate glucokinase: ppgK (MTY59_51750).
2. alpha-D-Glucose 6-phosphate <=> D-Fructose 6-phosphate. Reaction R13199 (pgi), as in step 9 of reaction sequence 5.
3. D-Fructose 6-phosphate <=> D-Fructose 1,6-bisphosphate. ATP + D-Fructose 6-phosphate <=> ADP + D-Fructose 1,6-bisphosphate (R00756, EC 2.7.1.11). Catalysed by ATP-dependent phosphofructokinase / diphosphate-dependent phosphofructokinase: pfkA (MTY59_54500).
4. D-Fructose 1,6-bisphosphate <=> Glycerone phosphate + D-Glyceraldehyde 3-phosphate (R01068, EC 4.1.2.13). Catalysed by fructose-bisphosphate aldolase, class I: MTY59_14620; fructose-bisphosphate aldolase, class II: fba (MTY59_10130).
5. Glycerone phosphate <=> D-Glyceraldehyde 3-phosphate. D-Glyceraldehyde 3-phosphate <=> Glycerone phosphate (R01015, EC 5.3.1.1). Catalysed by triosephosphate isomerase (TIM): tpiA (MTY59_49030).
6. D-Glyceraldehyde 3-phosphate <=> 3-Phospho-D-glyceroyl phosphate. D-Glyceraldehyde 3-phosphate + Orthophosphate + NAD+ <=> 3-Phospho-D-glyceroyl phosphate + NADH + H+ (R01061, EC 1.2.1.12). Catalysed by glyceraldehyde 3-phosphate dehydrogenase (phosphorylating): gapA (MTY59_49050).
7. 3-Phospho-D-glyceroyl phosphate <=> 3-Phospho-D-glycerate. ATP + 3-Phospho-D-glycerate <=> ADP + 3-Phospho-D-glyceroyl phosphate (R01512, EC 2.7.2.3). Catalysed by phosphoglycerate kinase: pgk (MTY59_49040).
8. 3-Phospho-D-glycerate <=> 2-Phospho-D-glycerate. 2-Phospho-D-glycerate <=> 3-Phospho-D-glycerate (R01518, EC 5.4.2.11). Catalysed by 2,3-bisphosphoglycerate-dependent phosphoglycerate mutase: gpmA (MTY59_08870).
9. 2-Phospho-D-glycerate <=> Phosphoenolpyruvate. 2-Phospho-D-glycerate <=> Phosphoenolpyruvate + H2O (R00658, EC 4.2.1.11). Catalysed by enolase 1/2/3: eno (MTY59_01160), eno (MTY59_29810).
10. Phosphoenolpyruvate <=> Pyruvate. ATP + Pyruvate <=> ADP + Phosphoenolpyruvate (R00200, EC 2.7.1.40). Catalysed by pyruvate kinase: pykA (MTY59_47250).

[Reaction sequence 8 (genes listed for only part of it)]
1. 5-Phospho-alpha-D-ribose 1-diphosphate <=> 1-(5-Phospho-D-ribosyl)-ATP. 1-(5-Phospho-D-ribosyl)-ATP + Diphosphate <=> ATP + 5-Phospho-alpha-D-ribose 1-diphosphate (R01071, EC 2.4.2.17). Catalysed by ATP phosphoribosyltransferase: hisG (MTY59_39560).
2. 1-(5-Phospho-D-ribosyl)-ATP <=> Phosphoribosyl-AMP. 1-(5-Phospho-D-ribosyl)-ATP + H2O <=> Phosphoribosyl-AMP + Diphosphate (R04035, EC 3.6.1.31). Catalysed by phosphoribosyl-ATP pyrophosphohydrolase: hisE (MTY59_39550).
3. Phosphoribosyl-AMP <=> 5-(5-Phospho-D-ribosylaminoformimino)-1-(5-phosphoribosyl)-imidazole-4-carboxamide. Phosphoribosyl-AMP + H2O <=> 5-(5-Phospho-D-ribosylaminoformimino)-1-(5-phosphoribosyl)-imidazole-4-carboxamide (R04037, EC 3.5.4.19). Catalysed by phosphoribosyl-AMP cyclohydrolase: hisI (MTY59_47360).
4. 5-(5-Phospho-D-ribosylaminoformimino)-1-(5-phosphoribosyl)-imidazole-4-carboxamide <=> N-(5'-Phospho-D-1'-ribulosylformimino)-5-amino-1-(5''-phospho-D-ribosyl)-4-imidazolecarboxamide (R04640, EC 5.3.1.16). Catalysed by phosphoribosyl isomerase A: priA (MTY59_47390).
5. N-(5'-Phospho-D-1'-ribulosylformimino)-5-amino-1-(5''-phospho-D-ribosyl)-4-imidazolecarboxamide <=> D-erythro-1-(Imidazol-4-yl)glycerol 3-phosphate. N-(5'-Phospho-D-1'-ribulosylformimino)-5-amino-1-(5''-phospho-D-ribosyl)-4-imidazolecarboxamide + L-Glutamine <=> D-erythro-1-(Imidazol-4-yl)glycerol 3-phosphate + 1-(5'-Phosphoribosyl)-5-amino-4-imidazolecarboxamide + L-Glutamate (R04558, EC 4.3.2.10). Catalysed by imidazole glycerol-phosphate synthase subunit HisF: hisF (MTY59_47370); imidazole glycerol-phosphate synthase subunit HisH: hisH (MTY59_47400).
6. D-erythro-1-(Imidazol-4-yl)glycerol 3-phosphate <=> 3-(Imidazol-4-yl)-2-oxopropyl phosphate. D-erythro-1-(Imidazol-4-yl)glycerol 3-phosphate <=> 3-(Imidazol-4-yl)-2-oxopropyl phosphate + H2O (R03457, EC 4.2.1.19). Catalysed by imidazoleglycerol-phosphate dehydratase: hisB (MTY59_47410).
7. 3-(Imidazol-4-yl)-2-oxopropyl phosphate <=> L-Histidinol phosphate. Reaction R03243.
8. L-Histidinol phosphate <=> L-Histidinol. L-Histidinol phosphate + H2O <=> L-Histidinol + Orthophosphate (R03013, EC 3.1.3.15). Catalysed by histidinol-phosphatase: MTY59_02170.
9. L-Histidinol <=> L-Histidinal. L-Histidinol + NAD+ <=> L-Histidinal + NADH + H+ (R03012, EC 1.1.1.23). Catalysed by histidinol dehydrogenase: hisD (MTY59_47430).
10. L-Histidinal <=> L-Histidine. L-Histidinal + H2O + NAD+ <=> L-Histidine + NADH + H+ (R01163, EC 1.1.1.23). Catalysed by histidinol dehydrogenase: hisD.

[Reaction sequence 9]
1. Oxaloacetate <=> Phosphoenolpyruvate. GTP + Oxaloacetate <=> GDP + Phosphoenolpyruvate + CO2 (R00431, EC 4.1.1.32). Catalysed by phosphoenolpyruvate carboxykinase (GTP): pckG (MTY59_12270). Alternatively: ITP + Oxaloacetate <=> IDP + Phosphoenolpyruvate + CO2 (R00726, EC 4.1.1.32). Catalysed by phosphoenolpyruvate carboxykinase (GTP): pckG.
2. Phosphoenolpyruvate <=> 2-Phospho-D-glycerate. Reaction R00658 (eno), as in step 9 of reaction sequence 7.
3. 2-Phospho-D-glycerate <=> 3-Phospho-D-glycerate. Reaction R01518 (gpmA), as in step 8 of reaction sequence 7.
4. 3-Phospho-D-glycerate <=> 3-Phospho-D-glyceroyl phosphate. Reaction R01512 (pgk), as in step 7 of reaction sequence 7.
5. 3-Phospho-D-glyceroyl phosphate <=> D-Glyceraldehyde 3-phosphate. Reaction R01061 (gapA), as in step 6 of reaction sequence 7.
6. D-Glyceraldehyde 3-phosphate <=> Glycerone phosphate. Reaction R01015 (tpiA), as in step 5 of reaction sequence 7.
7. Glycerone phosphate + D-Glyceraldehyde 3-phosphate <=> D-Fructose 1,6-bisphosphate. Reaction R01068 (MTY59_14620, fba), as in step 4 of reaction sequence 7.
8. D-Fructose 1,6-bisphosphate <=> D-Fructose 6-phosphate. D-Fructose 1,6-bisphosphate + H2O <=> D-Fructose 6-phosphate + Orthophosphate (R00762, EC 3.1.3.11). Catalysed by fructose-1,6-bisphosphatase II: glpX (MTY59_30440).

[Reaction sequence 10 (genes listed for only part of it)]
1. L-Aspartate <=> 4-Phospho-L-aspartate. ATP + L-Aspartate <=> ADP + 4-Phospho-L-aspartate (R00480, EC 2.7.2.4). Catalysed by aspartate kinase: ask (MTY59_22470).
2. 4-Phospho-L-aspartate <=> L-Aspartate 4-semialdehyde. L-Aspartate 4-semialdehyde + Orthophosphate + NADP+ <=> 4-Phospho-L-aspartate + NADPH + H+ (R02291, EC 1.2.1.11). Catalysed by aspartate-semialdehyde dehydrogenase: asd (MTY59_22480).
3. L-Aspartate 4-semialdehyde <=> (2S,4S)-4-Hydroxy-2,3,4,5-tetrahydrodipicolinate. Reaction R10147.
4. (2S,4S)-4-Hydroxy-2,3,4,5-tetrahydrodipicolinate <=> 2,3,4,5-Tetrahydrodipicolinate. 2,3,4,5-Tetrahydrodipicolinate + NAD+ + H2O <=> (2S,4S)-4-Hydroxy-2,3,4,5-tetrahydrodipicolinate + NADH + H+ (R04198, EC 1.17.1.8). Catalysed by 4-hydroxy-tetrahydrodipicolinate reductase: dapB (MTY59_52520), dapB (MTY59_52550). Alternatively: 2,3,4,5-Tetrahydrodipicolinate + NADP+ + H2O <=> (2S,4S)-4-Hydroxy-2,3,4,5-tetrahydrodipicolinate + NADPH + H+ (R04199, EC 1.17.1.8). Catalysed by 4-hydroxy-tetrahydrodipicolinate reductase: dapB.
5. 2,3,4,5-Tetrahydrodipicolinate <=> N-Succinyl-2-L-amino-6-oxoheptanedioate. Succinyl-CoA + 2,3,4,5-Tetrahydrodipicolinate + H2O <=> CoA + N-Succinyl-2-L-amino-6-oxoheptanedioate (R04365, EC 2.3.1.117). Catalysed by 2,3,4,5-tetrahydropyridine-2,6-dicarboxylate N-succinyltransferase: dapD (MTY59_31660).
6. N-Succinyl-2-L-amino-6-oxoheptanedioate <=> N-Succinyl-LL-2,6-diaminoheptanedioate. N-Succinyl-LL-2,6-diaminoheptanedioate + 2-Oxoglutarate <=> N-Succinyl-2-L-amino-6-oxoheptanedioate + L-Glutamate (R04475, EC 2.6.1.17). Catalysed by acetylornithine/N-succinyldiaminopimelate aminotransferase: argD (MTY59_46560); N-succinyldiaminopimelate aminotransferase: dapC (MTY59_27690).
7. N-Succinyl-LL-2,6-diaminoheptanedioate <=> LL-2,6-Diaminoheptanedioate. N-Succinyl-LL-2,6-diaminoheptanedioate + H2O <=> Succinate + LL-2,6-Diaminoheptanedioate (R02734, EC 3.5.1.18). Catalysed by succinyl-diaminopimelate desuccinylase: dapE (MTY59_31690).
8. LL-2,6-Diaminoheptanedioate <=> meso-2,6-Diaminoheptanedioate (R02735, EC 5.1.1.7). Catalysed by diaminopimelate epimerase: dapF (MTY59_51980).
9. meso-2,6-Diaminoheptanedioate <=> L-Lysine. meso-2,6-Diaminoheptanedioate <=> L-Lysine + CO2 (R00451, EC 4.1.1.20). Catalysed by diaminopimelate decarboxylase: lysA (MTY59_29770), lysA (MTY59_32650).

[Reaction sequence 11 (genes listed for only part of it)]
1. Cob(II)yrinate a,c diamide <=> Adenosyl cobyrinate a,c diamide. 2 ATP + 2 Cob(II)yrinate a,c diamide + [Reduced NADPH---hemoprotein reductase] <=> 2 Triphosphate + 2 Adenosyl cobyrinate a,c diamide + [Oxidized NADPH---hemoprotein reductase] (R12184, EC 2.5.1.17). Catalysed by cob(I)alamin adenosyltransferase: cobO (MTY59_52960).
2. Adenosyl cobyrinate a,c diamide <=> Adenosyl cobyrinate hexaamide. Adenosyl cobyrinate a,c diamide + 4 L-Glutamine + 4 ATP + 4 H2O <=> Adenosyl cobyrinate hexaamide + 4 L-Glutamate + 4 Orthophosphate + 4 ADP (R05225, EC 6.3.5.10). Catalysed by adenosylcobyric acid synthase: cobQ (MTY59_53310).
3. Adenosyl cobyrinate hexaamide <=> Adenosyl cobinamide. ATP + Adenosyl cobyrinate hexaamide + (R)-1-Aminopropan-2-ol <=> ADP + Orthophosphate + Adenosyl cobinamide (R07302, EC 6.3.1.10). Catalysed by adenosylcobinamide-phosphate synthase: cobD (MTY59_38000).
4. Adenosyl cobinamide <=> Adenosyl cobinamide phosphate. Adenosyl cobinamide + ATP <=> Adenosyl cobinamide phosphate + ADP (R05221, EC 2.7.1.156). Catalysed by adenosylcobinamide kinase / adenosylcobinamide-phosphate guanylyltransferase: cobU (MTY59_38480). Alternatively: Adenosyl cobinamide + GTP <=> Adenosyl cobinamide phosphate + GDP (R06558, EC 2.7.1.156). Catalysed by adenosylcobinamide kinase / adenosylcobinamide-phosphate guanylyltransferase: cobU.
* Alternative to steps 3-4: Adenosyl cobyrinate hexaamide <=> Adenosyl cobinamide phosphate. Adenosyl cobyrinate hexaamide + D-1-Aminopropan-2-ol O-phosphate + ATP <=> Adenosyl cobinamide phosphate + ADP + Orthophosphate (R06529, EC 6.3.1.10). Catalysed by adenosylcobinamide-phosphate synthase: cobD.
5. Adenosyl cobinamide phosphate <=> Adenosine-GDP-cobinamide. Adenosyl cobinamide phosphate + GTP <=> Adenosine-GDP-cobinamide + Diphosphate (R05222, EC 2.7.7.62). Catalysed by adenosylcobinamide kinase / adenosylcobinamide-phosphate guanylyltransferase: cobU.
6. New starting compound: Dimethylbenzimidazole <=> N1-(5-Phospho-alpha-D-ribosyl)-5,6-dimethylbenzimidazole. Nicotinate D-ribonucleotide + Dimethylbenzimidazole <=> Nicotinate + N1-(5-Phospho-alpha-D-ribosyl)-5,6-dimethylbenzimidazole + H+ (R04148, EC 2.4.2.21). Catalysed by nicotinate-nucleotide--dimethylbenzimidazole phosphoribosyltransferase: cobT (MTY59_38470).
7. N1-(5-Phospho-alpha-D-ribosyl)-5,6-dimethylbenzimidazole <=> alpha-Ribazole. Reaction R04594.
8. Adenosine-GDP-cobinamide + alpha-Ribazole <=> Cobamide coenzyme. Cobamide coenzyme + GMP <=> Adenosine-GDP-cobinamide + alpha-Ribazole (R05223, EC 2.7.8.26). Catalysed by adenosylcobinamide-GDP ribazoletransferase: cobS (MTY59_38460).

[Reaction sequence 12]
1. D-Glyceraldehyde 3-phosphate + Pyruvate <=> 1-Deoxy-D-xylulose 5-phosphate. Pyruvate + D-Glyceraldehyde 3-phosphate <=> 1-Deoxy-D-xylulose 5-phosphate + CO2 (R05636, EC 2.2.1.7). Catalysed by 1-deoxy-D-xylulose-5-phosphate synthase: dxs (MTY59_51600).
2. 1-Deoxy-D-xylulose 5-phosphate <=> 2-C-Methyl-D-erythritol 4-phosphate. 2-C-Methyl-D-erythritol 4-phosphate + NADP+ <=> 1-Deoxy-D-xylulose 5-phosphate + NADPH + H+ (R05688, EC 1.1.1.267). Catalysed by 1-deoxy-D-xylulose-5-phosphate reductoisomerase: dxr (MTY59_53380).
3. 2-C-Methyl-D-erythritol 4-phosphate <=> 4-(Cytidine 5'-diphospho)-2-C-methyl-D-erythritol. 2-C-Methyl-D-erythritol 4-phosphate + CTP <=> 4-(Cytidine 5'-diphospho)-2-C-methyl-D-erythritol + Diphosphate (R05633, EC 2.7.7.60). Catalysed by 2-C-methyl-D-erythritol 4-phosphate cytidylyltransferase: ispD (MTY59_23850).
4. 4-(Cytidine 5'-diphospho)-2-C-methyl-D-erythritol <=> 2-Phospho-4-(cytidine 5'-diphospho)-2-C-methyl-D-erythritol. 4-(Cytidine 5'-diphospho)-2-C-methyl-D-erythritol + ATP <=> 2-Phospho-4-(cytidine 5'-diphospho)-2-C-methyl-D-erythritol + ADP (R05634, EC 2.7.1.148). Catalysed by 4-diphosphocytidyl-2-C-methyl-D-erythritol kinase: ispE (MTY59_29670).
5. 2-Phospho-4-(cytidine 5'-diphospho)-2-C-methyl-D-erythritol <=> 2-C-Methyl-D-erythritol 2,4-cyclodiphosphate. 2-Phospho-4-(cytidine 5'-diphospho)-2-C-methyl-D-erythritol <=> 2-C-Methyl-D-erythritol 2,4-cyclodiphosphate + CMP (R05637, EC 4.6.1.12). Catalysed by 2-C-methyl-D-erythritol 2,4-cyclodiphosphate synthase: ispF (MTY59_23860).
6. 2-C-Methyl-D-erythritol 2,4-cyclodiphosphate <=> 1-Hydroxy-2-methyl-2-butenyl 4-diphosphate. 2-C-Methyl-D-erythritol 2,4-cyclodiphosphate + 2 Reduced ferredoxin <=> 1-Hydroxy-2-methyl-2-butenyl 4-diphosphate + H2O + 2 Oxidized ferredoxin (R08689, EC 1.17.7.1). Catalysed by (E)-4-hydroxy-3-methylbut-2-enyl-diphosphate synthase: ispG (MTY59_53360). Alternatively: 1-Hydroxy-2-methyl-2-butenyl 4-diphosphate + H2O + Oxidized flavodoxin <=> 2-C-Methyl-D-erythritol 2,4-cyclodiphosphate + Reduced flavodoxin (R10859, EC 1.17.7.3). Catalysed by (E)-4-hydroxy-3-methylbut-2-enyl-diphosphate synthase: ispG.
7. 1-Hydroxy-2-methyl-2-butenyl 4-diphosphate <=> Isopentenyl diphosphate. 1-Hydroxy-2-methyl-2-butenyl 4-diphosphate + 2 Reduced ferredoxin + 2 H+ <=> Isopentenyl diphosphate + 2 Oxidized ferredoxin + H2O (R05884, EC 1.17.7.4). Catalysed by 4-hydroxy-3-methylbut-2-en-1-yl diphosphate reductase: ispH1 (MTY59_30520).
8. Isopentenyl diphosphate <=> Dimethylallyl diphosphate (R01123, EC 5.3.3.2). Catalysed by isopentenyl-diphosphate Delta-isomerase: fni (MTY59_00420).

[Reaction sequence 13]
1. ADP <=> dADP. dADP + Thioredoxin disulfide + H2O <=> Thioredoxin + ADP (R02017, EC 1.17.4.1). Catalysed by ribonucleoside-diphosphate reductase alpha chain: nrdE (MTY59_00680); ribonucleoside-diphosphate reductase beta chain: nrdF2 (MTY59_00610), MTY59_11790.
2. dADP <=> dATP. ATP + dADP <=> ADP + dATP (R01137, EC 2.7.4.6). Catalysed by nucleoside-diphosphate kinase: ndkA (MTY59_34780).
3. New starting compound: GDP <=> dGDP. dGDP + Thioredoxin disulfide + H2O <=> GDP + Thioredoxin (R02019, EC 1.17.4.1). Catalysed by ribonucleoside-diphosphate reductase alpha chain: nrdE; ribonucleoside-diphosphate reductase beta chain: nrdF2, MTY59_11790.
4. dGDP <=> dGTP. ATP + dGDP <=> ADP + dGTP (R01857, EC 2.7.4.6). Catalysed by nucleoside-diphosphate kinase: ndkA.
5. New starting compound: CDP <=> dCDP. dCDP + Thioredoxin disulfide + H2O <=> Thioredoxin + CDP (R02024, EC 1.17.4.1). Catalysed by ribonucleoside-diphosphate reductase alpha chain: nrdE; ribonucleoside-diphosphate reductase beta chain: nrdF2, MTY59_11790.
6. dCDP <=> dCTP. ATP + dCDP <=> ADP + dCTP (R02326, EC 2.7.4.6). Catalysed by nucleoside-diphosphate kinase: ndkA.
7. New starting compound: UDP <=> dUDP. dUDP + Thioredoxin disulfide + H2O <=> Thioredoxin + UDP (R02018, EC 1.17.4.1). Catalysed by ribonucleoside-diphosphate reductase alpha chain: nrdE; ribonucleoside-diphosphate reductase beta chain: nrdF2, MTY59_11790.
8. dUDP <=> dUTP. ATP + dUDP <=> ADP + dUTP (R02331, EC 2.7.4.6). Catalysed by nucleoside-diphosphate kinase: ndkA.

[Reaction sequence 14]
1. L-Glutamyl-tRNA(Glu) <=> (S)-4-Amino-5-oxopentanoate. L-Glutamyl-tRNA(Glu) + NADPH + H+ <=> (S)-4-Amino-5-oxopentanoate + tRNA(Glu) + NADP+ (R04109, EC 1.2.1.70). Catalysed by glutamyl-tRNA reductase: hemA (MTY59_08660).
2. (S)-4-Amino-5-oxopentanoate <=> 5-Aminolevulinate. 5-Aminolevulinate <=> (S)-4-Amino-5-oxopentanoate (R02272, EC 5.4.3.8). Catalysed by glutamate-1-semialdehyde 2,1-aminomutase: hemL (MTY59_08500).
3. 5-Aminolevulinate <=> Porphobilinogen. 2 5-Aminolevulinate <=> Porphobilinogen + 2 H2O (R00036, EC 4.2.1.24). Catalysed by porphobilinogen synthase: hemB (MTY59_08630).
4. Porphobilinogen <=> Hydroxymethylbilane. 4 Porphobilinogen + H2O <=> Hydroxymethylbilane + 4 Ammonia (R00084, EC 2.5.1.61). Catalysed by hydroxymethylbilane synthase: hemC (MTY59_08650).
5. Hydroxymethylbilane <=> Uroporphyrinogen III. Hydroxymethylbilane <=> Uroporphyrinogen III + H2O (R03165, EC 4.2.1.75). Catalysed by uroporphyrinogen III methyltransferase / synthase: hemD (MTY59_08640).
6. Uroporphyrinogen III <=> Precorrin 2. 2 S-Adenosyl-L-methionine + Uroporphyrinogen III <=> 2 S-Adenosyl-L-homocysteine + Precorrin 2 (R03194, EC 2.1.1.107). Catalysed by uroporphyrin-III C-methyltransferase / precorrin-2 dehydrogenase / sirohydrochlorin ferrochelatase: cysG (MTY59_52940); uroporphyrinogen III methyltransferase / synthase: hemD.
7. Precorrin 2 <=> Sirohydrochlorin. Precorrin 2 + NAD+ <=> Sirohydrochlorin + NADH + H+ (R03947, EC 1.3.1.76). Catalysed by uroporphyrin-III C-methyltransferase / precorrin-2 dehydrogenase / sirohydrochlorin ferrochelatase: cysG.
8. Sirohydrochlorin <=> Siroheme. Siroheme + 2 H+ <=> Fe2+ + Sirohydrochlorin (R02864, EC 4.99.1.4). Catalysed by uroporphyrin-III C-methyltransferase / precorrin-2 dehydrogenase / sirohydrochlorin ferrochelatase: cysG.

[Reaction sequence 15]
1. Oxaloacetate + Acetyl-CoA <=> Citrate. Citrate + CoA <=> Acetyl-CoA + H2O + Oxaloacetate (R00351, EC 2.3.3.1, 2.3.3.5). Catalysed by citrate synthase: citA (MTY59_28070), gltA2 (MTY59_28090); 2-methylcitrate synthase: gltA1 (MTY59_21840).
2. Citrate <=> Isocitrate. Citrate <=> cis-Aconitate + H2O (R01325, EC 4.2.1.3). Catalysed by aconitate hydratase A / 2-methylisocitrate dehydratase: acn (MTY59_48660). Then: Isocitrate <=> cis-Aconitate + H2O (R01900, EC 4.2.1.3). Catalysed by aconitate hydratase A / 2-methylisocitrate dehydratase: acn. Alternatively: Citrate <=> Isocitrate (R01324, EC 4.2.1.3). Catalysed by aconitate hydratase A / 2-methylisocitrate dehydratase: acn.
3. Isocitrate <=> 2-Oxoglutarate. Isocitrate + NADP+ <=> Oxalosuccinate + NADPH + H+ (R01899, EC 1.1.1.42). Catalysed by isocitrate dehydrogenase: icd (MTY59_05230), icd2 (MTY59_05240). Then: Oxalosuccinate <=> 2-Oxoglutarate + CO2 (R00268, EC 1.1.1.42). Catalysed by isocitrate dehydrogenase: icd, icd2. Alternatively: Isocitrate + NADP+ <=> 2-Oxoglutarate + CO2 + NADPH + H+ (R00267, EC 1.1.1.42). Catalysed by isocitrate dehydrogenase: icd, icd2.

[Reaction sequence 16]
1. 2-Oxoglutarate + Enzyme N6-(lipoyl)lysine => [Dihydrolipoyllysine-residue succinyltransferase] S-succinyldihydrolipoyllysine. 2-Oxoglutarate + Thiamin diphosphate <=> 3-Carboxy-1-hydroxypropyl-ThPP + CO2 (R00621, EC 1.2.4.2). Catalysed by multifunctional 2-oxoglutarate metabolism enzyme: kgd (MTY59_32060). Then: 3-Carboxy-1-hydroxypropyl-ThPP + Enzyme N6-(lipoyl)lysine <=> [Dihydrolipoyllysine-residue succinyltransferase] S-succinyldihydrolipoyllysine + Thiamin diphosphate (R03316, EC 1.2.4.2). Catalysed by multifunctional 2-oxoglutarate metabolism enzyme: kgd. Alternatively: 2-Oxoglutarate + Enzyme N6-(lipoyl)lysine <=> [Dihydrolipoyllysine-residue succinyltransferase] S-succinyldihydrolipoyllysine + CO2 (R01700, EC 1.2.4.2). Catalysed by multifunctional 2-oxoglutarate metabolism enzyme: kgd.
2. [Dihydrolipoyllysine-residue succinyltransferase] S-succinyldihydrolipoyllysine => Succinyl-CoA + Enzyme N6-(dihydrolipoyl)lysine. Succinyl-CoA + Enzyme N6-(dihydrolipoyl)lysine <=> CoA + [Dihydrolipoyllysine-residue succinyltransferase] S-succinyldihydrolipoyllysine (R02570, EC 2.3.1.61). Catalysed by multifunctional 2-oxoglutarate metabolism enzyme: kgd.
3. Enzyme N6-(dihydrolipoyl)lysine <=> Enzyme N6-(lipoyl)lysine. Enzyme N6-(dihydrolipoyl)lysine + NAD+ <=> Enzyme N6-(lipoyl)lysine + NADH + H+ (R07618, EC 1.8.1.4). Catalysed by dihydrolipoyl dehydrogenase: lpdC (MTY59_09120).
* Alternative to steps 1-2: 2-Oxoglutarate <=> Succinyl-CoA. 2 Reduced ferredoxin + Succinyl-CoA + CO2 + 2 H+ <=> 2 Oxidized ferredoxin + 2-Oxoglutarate + CoA (R01197, EC 1.2.7.11, 1.2.7.3). Catalysed by 2-oxoglutarate/2-oxoacid ferredoxin oxidoreductase subunit beta: korB (MTY59_34680).
4. Succinyl-CoA <=> Succinate. ATP + Succinate + CoA <=> ADP + Orthophosphate + Succinyl-CoA (R00405, EC 6.2.1.5). Catalysed by succinyl-CoA synthetase alpha subunit: sucD (MTY59_28780); succinyl-CoA synthetase beta subunit: sucC (MTY59_28770).
5. Succinate <=> Fumarate. Quinone + Succinate <=> Hydroquinone + Fumarate (R02164, EC 1.3.5.1). Catalysed by succinate dehydrogenase cytochrome b subunit: sdhC (MTY59_05070); succinate dehydrogenase membrane anchor subunit: MTY59_05080.
6. Fumarate <=> (S)-Malate. (S)-Malate <=> Fumarate + H2O (R01082, EC 4.2.1.2). Catalysed by fumarate hydratase, class II: fumC (MTY59_30430).
7. (S)-Malate <=> Oxaloacetate. (S)-Malate + NAD+ <=> Oxaloacetate + NADH + H+ (R00342, EC 1.1.1.37). Catalysed by malate dehydrogenase: mdh (MTY59_32010). Alternatively: (S)-Malate + Quinone <=> Oxaloacetate + Hydroquinone (R00361, EC 1.1.5.4). Catalysed by malate dehydrogenase (quinone): mqo (MTY59_52990).

[Reaction sequence 17]
1. D-Fructose 6-phosphate <=> D-Glucosamine 6-phosphate. L-Glutamine + D-Fructose 6-phosphate <=> L-Glutamate + D-Glucosamine 6-phosphate (R00768, EC 2.6.1.16). Catalysed by glutamine---fructose-6-phosphate transaminase (isomerizing): glmS (MTY59_06050).
2. D-Glucosamine 6-phosphate <=> alpha-D-Glucosamine 1-phosphate. alpha-D-Glucosamine 1-phosphate <=> D-Glucosamine 6-phosphate (R02060, EC 5.4.2.10). Catalysed by phosphoglucosamine mutase: glmM (MTY59_06120).
3. alpha-D-Glucosamine 1-phosphate <=> N-Acetyl-alpha-D-glucosamine 1-phosphate. Acetyl-CoA + alpha-D-Glucosamine 1-phosphate <=> CoA + N-Acetyl-alpha-D-glucosamine 1-phosphate (R05332, EC 2.3.1.157). Catalysed by bifunctional UDP-N-acetylglucosamine pyrophosphorylase / glucosamine-1-phosphate N-acetyltransferase: glmU (MTY59_29750).
4. N-Acetyl-alpha-D-glucosamine 1-phosphate <=> UDP-N-acetyl-alpha-D-glucosamine. UTP + N-Acetyl-alpha-D-glucosamine 1-phosphate <=> Diphosphate + UDP-N-acetyl-alpha-D-glucosamine (R00416, EC 2.7.7.23). Catalysed by bifunctional UDP-N-acetylglucosamine pyrophosphorylase / glucosamine-1-phosphate N-acetyltransferase: glmU.
5. UDP-N-acetyl-alpha-D-glucosamine <=> UDP-N-acetyl-3-(1-carboxyvinyl)-D-glucosamine. Phosphoenolpyruvate + UDP-N-acetyl-alpha-D-glucosamine <=> UDP-N-acetyl-3-(1-carboxyvinyl)-D-glucosamine + Orthophosphate (R00660, EC 2.5.1.7). Catalysed by UDP-N-acetylglucosamine 1-carboxyvinyltransferase: murA (MTY59_32870).
6. UDP-N-acetyl-3-(1-carboxyvinyl)-D-glucosamine <=> UDP-N-acetylmuramate. UDP-N-acetylmuramate + NAD+ <=> UDP-N-acetyl-3-(1-carboxyvinyl)-D-glucosamine + NADH + H+ (R03191, EC 1.3.1.98). Catalysed by UDP-N-acetylmuramate dehydrogenase: murB (MTY59_08930). Alternatively: UDP-N-acetylmuramate + NADP+ <=> UDP-N-acetyl-3-(1-carboxyvinyl)-D-glucosamine + NADPH + H+ (R03192, EC 1.3.1.98). Catalysed by UDP-N-acetylmuramate dehydrogenase: murB.

[Reaction sequence 18 (genes listed for only part of it)]
1. Oxaloacetate + Propanoyl-CoA <=> 2-Methylcitrate. 2-Methylcitrate + CoA <=> Propanoyl-CoA + Oxaloacetate + H2O (R00931, EC 2.3.3.5). Catalysed by 2-methylcitrate synthase: gltA1.
2. 2-Methylcitrate <=> 2-Methyl-trans-aconitate. Reaction R11263.
3. 2-Methyl-trans-aconitate <=> (Z)-But-2-ene-1,2,3-tricarboxylate. Reaction R11264.
4. (Z)-But-2-ene-1,2,3-tricarboxylate <=> (2S,3R)-3-Hydroxybutane-1,2,3-tricarboxylate. (2S,3R)-3-Hydroxybutane-1,2,3-tricarboxylate <=> (Z)-But-2-ene-1,2,3-tricarboxylate + H2O (R04425, EC 4.2.1.99). Catalysed by aconitate hydratase A / 2-methylisocitrate dehydratase: acn.
5. (2S,3R)-3-Hydroxybutane-1,2,3-tricarboxylate <=> Succinate. (2S,3R)-3-Hydroxybutane-1,2,3-tricarboxylate <=> Pyruvate + Succinate (R00409, EC 4.1.3.30). Catalysed by isocitrate/methylisocitrate lyase: icl (MTY59_09070), aceA (MTY59_41960); methylisocitrate lyase: prpB (MTY59_21850).
6. Succinate <=> Fumarate. Reaction R02164 (sdhC, MTY59_05080), as in step 5 of reaction sequence 16.
7. Fumarate <=> (S)-Malate. Reaction R01082 (fumC), as in step 6 of reaction sequence 16.
8. (S)-Malate <=> Oxaloacetate. Reaction R00342 (mdh), as in step 7 of reaction sequence 16. Alternatively: Reaction R00361 (mqo), as in step 7 of reaction sequence 16.

[Reaction sequence 19]
1. Acetyl-CoA + Oxaloacetate <=> Citrate. Reaction R00351 (citA, gltA2, gltA1), as in step 1 of reaction sequence 15.
2. Citrate <=> cis-Aconitate. Reaction R01325 (acn), as in step 2 of reaction sequence 15.
3. cis-Aconitate <=> Isocitrate. Reaction R01900 (acn), as in step 2 of reaction sequence 15.
4. Isocitrate <=> Glyoxylate. Isocitrate <=> Succinate + Glyoxylate (R00479, EC 4.1.3.1). Catalysed by isocitrate/methylisocitrate lyase: icl, aceA.
5. Acetyl-CoA + Glyoxylate <=> (S)-Malate. (S)-Malate + CoA <=> Acetyl-CoA + H2O + Glyoxylate (R00472, EC 2.3.3.9). Catalysed by malate synthase: glcB (MTY59_43110).
6. (S)-Malate <=> Oxaloacetate. Reaction R00342 (mdh), as in step 7 of reaction sequence 16.

[Reaction sequence 20]
1. L-Aspartate <=> 4-Phospho-L-aspartate. Reaction R00480 (ask), as in step 1 of reaction sequence 10.
2. 4-Phospho-L-aspartate <=> L-Aspartate 4-semialdehyde. Reaction R02291 (asd), as in step 2 of reaction sequence 10.
3. L-Aspartate 4-semialdehyde <=> L-Homoserine. L-Homoserine + NAD+ <=> L-Aspartate 4-semialdehyde + NADH + H+ (R01773, EC 1.1.1.3). Catalysed by homoserine dehydrogenase: hom (MTY59_32660). Alternatively: L-Homoserine + NADP+ <=> L-Aspartate 4-semialdehyde + NADPH + H+ (R01775, EC 1.1.1.3). Catalysed by homoserine dehydrogenase: hom.
4. L-Homoserine <=> O-Phospho-L-homoserine. ATP + L-Homoserine <=> ADP + O-Phospho-L-homoserine (R01771, EC 2.7.1.39). Catalysed by homoserine kinase: thrB (MTY59_32680).
5. O-Phospho-L-homoserine <=> L-Threonine. O-Phospho-L-homoserine + H2O <=> L-Threonine + Orthophosphate (R01466, EC 4.2.3.1). Catalysed by threonine synthase: thrC (MTY59_32670).

[Reaction sequence 21 (genes listed for only part of it)]
1. UDP <=> dUDP. Reaction R02018 (nrdE, nrdF2, MTY59_11790), as in step 7 of reaction sequence 13.
2. dUDP <=> dUTP. Reaction R02331 (ndkA), as in step 8 of reaction sequence 13.
3. dUTP <=> dUMP. Reaction R02100.
4. dUMP <=> dTMP. dUMP + 5,10-Methylenetetrahydrofolate <=> Dihydrofolate + dTMP (R02101, EC 2.1.1.45). Catalysed by thymidylate synthase: thyA (MTY59_52310). Alternatively: 5,10-Methylenetetrahydrofolate + dUMP + NADPH + H+ <=> Tetrahydrofolate + dTMP + NADP+ (R06613, EC 2.1.1.148). Catalysed by thymidylate synthase (FAD): thyX (MTY59_52250).
5. dTMP <=> dTDP. ATP + dTMP <=> ADP + dTDP (R02094, EC 2.7.4.9). Catalysed by dTMP kinase: tmk (MTY59_04110).
6. dTDP <=> dTTP. ATP + dTDP <=> ADP + dTTP (R02093, EC 2.7.4.6). Catalysed by nucleoside-diphosphate kinase: ndkA.

[Reaction sequence 22]
1. L-Glutamate <=> N-Acetyl-L-glutamate. Acetyl-CoA + L-Glutamate <=> CoA + N-Acetyl-L-glutamate (R00259, EC 2.3.1.1). Catalysed by amino-acid N-acetyltransferase: argA (MTY59_52180); glutamate N-acetyltransferase / amino-acid N-acetyltransferase: argJ (MTY59_46580).
2. N-Acetyl-L-glutamate <=> N-Acetyl-L-glutamate 5-phosphate. ATP + N-Acetyl-L-glutamate <=> ADP + N-Acetyl-L-glutamate 5-phosphate (R02649, EC 2.7.2.8). Catalysed by acetylglutamate kinase: argB (MTY59_46570).
3. N-Acetyl-L-glutamate 5-phosphate <=> N-Acetyl-L-glutamate 5-semialdehyde. N-Acetyl-L-glutamate 5-semialdehyde + Orthophosphate + NADP+ <=> N-Acetyl-L-glutamate 5-phosphate + NADPH + H+ (R03443, EC 1.2.1.38). Catalysed by N-acetyl-gamma-glutamyl-phosphate reductase: argC (MTY59_46590).
4. N-Acetyl-L-glutamate 5-semialdehyde <=> N-Acetylornithine. N-Acetylornithine + 2-Oxoglutarate <=> N-Acetyl-L-glutamate 5-semialdehyde + L-Glutamate (R02283, EC 2.6.1.11). Catalysed by acetylornithine/N-succinyldiaminopimelate aminotransferase: argD.
5. N-Acetylornithine <=> L-Ornithine. N-Acetylornithine + L-Glutamate <=> L-Ornithine + N-Acetyl-L-glutamate (R02282, EC 2.3.1.35). Catalysed by glutamate N-acetyltransferase / amino-acid N-acetyltransferase: argJ.

[Reaction sequence 23]
1. UMP <=> UDP. ATP + UMP <=> ADP + UDP (R00158, EC 2.7.4.22). Catalysed by uridylate kinase: pyrH (MTY59_53450).
2. UDP <=> UTP. ATP + UDP <=> ADP + UTP (R00156, EC 2.7.4.6). Catalysed by nucleoside-diphosphate kinase: ndkA.
3. UTP <=> CTP. ATP + UTP + Ammonia <=> ADP + Orthophosphate + CTP (R00571, EC 6.3.4.2). Catalysed by CTP synthase: pyrG (MTY59_46180). Alternatively: ATP + UTP + L-Glutamine + H2O <=> ADP + Orthophosphate + CTP + L-Glutamate (R00573, EC 6.3.4.2). Catalysed by CTP synthase: pyrG.
4. CTP <=> CDP. ATP + CDP <=> ADP + CTP (R00570, EC 2.7.4.6). Catalysed by nucleoside-diphosphate kinase: ndkA.

[Reaction sequence 24]
1. L-Aspartate <=> Iminoaspartate. L-Aspartate + Oxygen <=> Iminoaspartate + Hydrogen peroxide (R00481, EC 1.4.3.16). Catalysed by L-aspartate oxidase: nadB (MTY59_47460).
2. Iminoaspartate <=> Quinolinate. Quinolinate + 2 H2O + Orthophosphate <=> Iminoaspartate + Glycerone phosphate (R04292, EC 2.5.1.72). Catalysed by quinolinate synthase: nadA (MTY59_47470).
3. Quinolinate <=> Nicotinate D-ribonucleotide. Nicotinate D-ribonucleotide + Diphosphate + CO2 <=> Quinolinate + 5-Phospho-alpha-D-ribose 1-diphosphate (R03348, EC 2.4.2.19). Catalysed by nicotinate-nucleotide pyrophosphorylase (carboxylating): nadC (MTY59_47450).
4. Nicotinate D-ribonucleotide <=> Deamino-NAD+. ATP + Nicotinate D-ribonucleotide <=> Diphosphate + Deamino-NAD+ (R03005, EC 2.7.7.18). Catalysed by nicotinate-nucleotide adenylyltransferase: nadD (MTY59_35100).
5. Deamino-NAD+ <=> NAD+. ATP + Deamino-NAD+ + L-Glutamine + H2O <=> AMP + Diphosphate + NAD+ + L-Glutamate (R00257, EC 6.3.5.1). Catalysed by NAD+ synthase (glutamine-hydrolysing): nadE (MTY59_34880).

[Reaction sequence 25]
1. Pantothenate <=> D-4'-Phosphopantothenate. ATP + Pantothenate <=> ADP + D-4'-Phosphopantothenate (R03018, EC 2.7.1.33). Catalysed by type I pantothenate kinase: coaA (MTY59_30360); type III pantothenate kinase: coaX (MTY59_23680).
2. D-4'-Phosphopantothenate <=> (R)-4'-Phosphopantothenoyl-L-cysteine. CTP + D-4'-Phosphopantothenate + L-Cysteine <=> CMP + Diphosphate + (R)-4'-Phosphopantothenoyl-L-cysteine (R04231, EC 6.3.2.5). Catalysed by phosphopantothenoylcysteine decarboxylase / phosphopantothenate---cysteine ligase: coaBC (MTY59_49520).

This pathway is Metabolic pathways - Mycobacterium senriense.
KEGG pathway mser01100
